One subsystem of SRR22360833_bin.1 (ParkinsonLab/Chicken_microbiome), a genome-scale metabolic model of an organism or community that the file does not name: 9 reactions and 1 gene.

1. D-Fructose 6-phosphate:D-glyceraldehyde-3-phosphate glycolaldehyde transferase, EC 2.2.1.1
   D-fructose-6-phosphate + Glyceraldehyde3-phosphate <=> D-Xylulose5-phosphate + D-Erythrose4-phosphate  (cytosol)
   Genes: k141_40902_4328_2346

2. Sedoheptulose-7-phosphate:D-glyceraldehyde-3-phosphate glycolaldehyde transferase, EC 2.2.1.1
   Glyceraldehyde3-phosphate + Sedoheptulose7-phosphate <=> ribose-5-phosphate + D-Xylulose5-phosphate  (cytosol)
   Genes: k141_40902_4328_2346

3. sedoheptulose-7-phosphate:D-glyceraldehyde-3-phosphate glycolaldehydetransferase, EC 2.2.1.1
   ribose-5-phosphate + Aminofructose 6-phosphate <=> Sedoheptulose7-phosphate + Iminoerythrose 4-phosphate  (cytosol)
   Genes: k141_40902_4328_2346

4. D-Sedoheptulose-7-phosphate:thiamin diphosphate glycolaldehydetransferase, EC 2.2.1.1
   Sedoheptulose7-phosphate + TPP <=> ribose-5-phosphate + 2-(1,2-Dihydroxyethyl)-TPP  (cytosol)
   Genes: k141_40902_4328_2346

5. D-xylulose-5-phosphate:thiamin diphosphate glycolaldehydetransferase, EC 2.2.1.1
   D-Xylulose5-phosphate + TPP <=> Glyceraldehyde3-phosphate + 2-(1,2-Dihydroxyethyl)-TPP  (cytosol)
   Genes: k141_40902_4328_2346

6. Sedoheptulose-7-phosphate:D-glyceraldehyde-3-phosphate glycolaldehyde transferase, EC 2.2.1.1
   Glyceraldehyde3-phosphate + Sedoheptulose7-phosphate <=> D-Xylulose5-phosphate + alpha-D-Ribose 5-phosphate  (cytosol)
   Genes: k141_40902_4328_2346

7. beta-D-Fructose 6-phosphate:D-glyceraldehyde-3-phosphate glycolaldehyde transferase, EC 2.2.1.1
   Glyceraldehyde3-phosphate + 6-O-phosphonato-beta-D-fructofuranose <=> D-Xylulose5-phosphate + D-Erythrose4-phosphate  (cytosol)
   Genes: k141_40902_4328_2346

8. sedoheptulose-7-phosphate:D-glyceraldehyde-3-phosphate glycolaldehydetransferase, EC 2.2.1.1
   Aminofructose 6-phosphate + alpha-D-Ribose 5-phosphate <=> Sedoheptulose7-phosphate + Iminoerythrose 4-phosphate  (cytosol)
   Genes: k141_40902_4328_2346

9. D-Sedoheptulose-7-phosphate:thiamin diphosphate glycolaldehydetransferase, EC 2.2.1.1
   Sedoheptulose7-phosphate + TPP <=> 2-(1,2-Dihydroxyethyl)-TPP + alpha-D-Ribose 5-phosphate  (cytosol)
   Genes: k141_40902_4328_2346

Subsystem: formaldehyde assimilation II (assimilatory RuMP Cycle)